Metabolite Repair in Escherichia coli (genome 562.58460)
Subsystem of BiGGr 562_58460, a genome-scale metabolic model of Escherichia coli (genome 562.58460). It holds 8 reactions and 2 genes.
The model file names no subsystems; reactions are grouped by the subsystem or pathway that their identifiers have in BiGG, VMH, KEGG or MetaCyc, so a group may be only a fragment of its pathway.

- ADP(3-) + (S)-NADPHX(4-) => adenosine 5'-monophosphate(2-) + hydron + NADPH(4-) + phosphate in the cytosol. NADPHX dehydratase, encoded by OEPKEBMM_03971.
- H2O + NADPH(4-) => (R)-NADPHX(4-) in the cytosol. NADPH hydratase, encoded by OEPKEBMM_01927.
- (R)-NADPHX(4-) <=> (S)-NADPHX(4-) in the cytosol. NADPHX epimerase, encoded by OEPKEBMM_03971.
- H2O + NADPH(4-) => (S)-NADPHX(4-) in the cytosol. NADPH hydratase, encoded by OEPKEBMM_01927.
- H2O + NADH(2-) => (R)-NADHX(2-) in the cytosol. NADH hydratase, encoded by OEPKEBMM_01927.
- (S)-NADHX(2-) <=> (R)-NADHX(2-) in the cytosol. NADHX epimerase, encoded by OEPKEBMM_03971.
- ADP(3-) + (S)-NADHX(2-) => adenosine 5'-monophosphate(2-) + hydron + NADH(2-) + phosphate in the cytosol. NADHX dehydratase, encoded by OEPKEBMM_03971.
- H2O + NADH(2-) => (S)-NADHX(2-) in the cytosol. NADH hydratase, encoded by OEPKEBMM_01927.

Genes: OEPKEBMM_03971, OEPKEBMM_01927